A KEGG organism pathway
Organism: Mycobacterium tuberculosis variant bovis BCG Korea 1168P (Prokaryotes > Bacteria > Actinomycetota > Mycobacterium)
The steps and any description are KEGG's general ones. This genome's genes are matched to them by orthology.

[Reactions]
  L-Methionine => S-Adenosyl-L-methionine. Orthophosphate + Diphosphate + S-Adenosyl-L-methionine <=> ATP + L-Methionine + H2O (R00177, EC 2.5.1.6). Catalysed by S-adenosylmethionine synthetase: K60_014950.
  cis-beta-D-Glucosyl-2-hydroxycinnamate => cis-2-Hydroxycinnamate. cis-beta-D-Glucosyl-2-hydroxycinnamate + H2O <=> cis-2-Hydroxycinnamate + D-Glucose (R04998, EC 3.2.1.21). Catalysed by beta-glucosidase: K60_002050.

[Compounds on the reference map, across all species]
S-Adenosyl-L-methionine; Acetyl-CoA; Oxaloacetate; L-Aspartate; L-Methionine; Phosphoenolpyruvate; L-Tryptophan; L-Phenylalanine; L-Tyrosine; Malonyl-CoA; Anthranilate; Agmatine; p-Coumaroyl-CoA; Chorismate; Prephenate; Caffeoyl-CoA; Geranylgeranyl diphosphate; Feruloyl-CoA; trans-Cinnamate; trans,trans-Farnesyl diphosphate; Indole; Shikimate; Coniferyl alcohol; Squalene; Bergaptol; Xanthotoxol; (S)-2,3-Epoxysqualene; 1-O-Galloyl-beta-D-glucose; 3-(2-Hydroxyphenyl)propanoate; Gallate; Scopolin; Bergapten; Scopoletin; trans-2-Hydroxycinnamate; Xanthotoxin; Isopimpinellin; Dihydrocoumarin; 3-Dehydroshikimate; 5-Hydroxyxanthotoxin; Indoleglycerol phosphate; p-Coumaroylagmatine; Pentagalloylglucose; DIMBOA-glucoside; trans-beta-D-Glucosyl-2-hydroxycinnamate; Nicotianamine; (+)-Pinoresinol; cis-2-Hydroxycinnamate; cis-beta-D-Glucosyl-2-hydroxycinnamate; Coumarin; Zeaxanthin; Dronabinol; Cannabidiol; Gramine; Hordatine A; Hordatine B; Crocetin; Crocin; beta-Amyrin; Echinocystic acid; Ginsenoside Rg1; Quillaic acid; Angelicin; Esculetin; Fraxetin; Marmesin; Psoralen; Scoparone; Umbelliferone; Deoxypodophyllotoxin; Dihydroanhydropodorhizol; Lariciresinol; Matairesinol; Cannabidiolic acid; Podophyllotoxin; 3-Hydroxyindolin-2-one; Indolin-2-one; 2'-Deoxymugineic acid; 3''-Deamino-3''-oxonicotianamine; Mugineic acid; 3-Epihydroxymugineic acid; 3-Epihydroxy-2'-deoxymugineic acid; HBOA; DIBOA; DIBOA-glucoside; Picrocrocin; Safranal; Oleanolic acid; trans-Crocetin (beta-D-glucosyl) (beta-D-gentibiosyl) ester; TRIBOA-glucoside; Isoscopoletin; Osthenol; Demethylsuberosin; Secoisolariciresinol; Feruloylagmatine; (+)-Columbianetin; Crocetin dialdehyde; (3S)-3-Hydroxycyclocitral; Dammarenediol-II; beta-D-Glucosyl crocetin; Bis(beta-D-glucosyl) crocetin; beta-D-Gentiobiosyl crocetin; Cannabigerolate; 3,5,7-Trioxododecanoyl-CoA; 2,4-Dihydroxy-6-pentylbenzoate; (-)-Lariciresinol; (-)-Pinoresinol; (+)-Secoisolariciresinol; Ginsenoside Rb1; Protopanaxadiol; Protopanaxatriol; Ginsenoside Rd; Ginsenoside Rg3; Ginsenoside F2; Ginsenoside F1; beta-Citraurin; Bursehernin; (-)-5'-Demethylyatein; Pluviatolide; 6-Hydroxyferuloyl-CoA; 3-(Aminomethyl)indole; (1H-Indol-3-yl)-N-methylmethanamine; Delta9-Tetrahydrocannabinolate; Sideretin; 2,4-Dihydroxycinnamoyl-CoA; Ginsenoside C-K; (20S)-Ginsenoside Rh2; Ginsenoside Rh1; Bergamottin; Epoxybergamottin; 6',7'-Dihydroxybergamottin; 3,5-Dehydroshikimate; 5,8-Dihydroxypsoralen; 8-Hydroxybergapten; 6,7,8-Trihydroxycoumarin; Quillaic acid 3-O-beta-D-glucuronide; Quillaic acid 3-O-beta-D-galactosyl-1,2-beta-D-glucuronide; Quillaic acid 3-O-beta-D-xylosyl-1,3-(beta-D-galactosyl-1,2)-beta-D-glucuronide; Quillaic acid 3-O-alpha-L-rhamnosyl-1,3-(beta-D-galactosyl-1,2)-beta-D-glucuronide; Quillaic acid 3-O-beta-D-xylosyl-1,3-(beta-D-galactosyl-1,2)-beta-D-glucuronide-28-O-beta-D-fucoside; Quillaic acid 3-O-alpha-L-rhamnosyl-1,3-(beta-D-galactosyl-1,2)-beta-D-glucuronide-28-O-beta-D-fucoside; Quillaic acid 3-O-beta-D-xylosyl-1,3-(beta-D-galactosyl-1,2)-beta-D-glucuronide-28-O-alpha-L-rhamnosyl-1,2-beta-D-fucoside; Quillaic acid 3-O-alpha-L-rhamnosyl-1,3-(beta-D-galactosyl-1,2)-beta-D-glucuronide-28-O-alpha-L-rhamnosyl-1,2-beta-D-fucoside; Quillaic acid 3-O-beta-D-xylosyl-1,3-(beta-D-galactosyl-1,2)-beta-D-glucuronide-28-O-beta-D-xylosyl-1,4-alpha-L-rhamnosyl-1,2-beta-D-fucoside; Quillaic acid 3-O-alpha-L-rhamnosyl-1,3-(beta-D-galactosyl-1,2)-beta-D-glucuronide-28-O-beta-D-xylosyl-1,4-alpha-L-rhamnosyl-1,2-beta-D-fucoside; Quillaic acid 3-O-beta-D-xylosyl-1,3-(beta-D-galactosyl-1,2)-beta-D-glucuronide-28-O-beta-D-xylosyl-1,3-beta-D-xylosyl-1,4-alpha-L-rhamnosyl-1,2-beta-D-fucoside; Quillaic acid 3-O-alpha-L-rhamnosyl-1,3-(beta-D-galactosyl-1,2)-beta-D-glucuronide-28-O-beta-D-xylosyl-1,3-beta-D-xylosyl-1,4-alpha-L-rhamnosyl-1,2-beta-D-fucoside; Quillaic acid 3-O-beta-D-xylosyl-1,3-(beta-D-galactosyl-1,2)-beta-D-glucuronide-28-O-beta-D-apiosyl-1,3-beta-D-xylosyl-1,4-alpha-L-rhamnosyl-1,2-beta-D-fucoside; Quillaic acid 3-O-alpha-L-rhamnosyl-1,3-(beta-D-galactosyl-1,2)-beta-D-glucuronide-28-O-beta-D-apiosyl-1,3-beta-D-xylosyl-1,4-alpha-L-rhamnosyl-1,2-beta-D-fucoside; Quillaic acid 3-O-beta-D-xylosyl-1,3-(beta-D-galactosyl-1,2)-beta-D-glucuronide 28-O-beta-D-apiosyl-1,3-beta-D-xylosyl-1,4-(beta-D-glucosyl-1,3)-alpha-L-rhamnosyl-1,2-(alpha-L-rhamnosyl-1,3)-4-O-acetyl-beta-D-fucoside

This pathway is Biosynthesis of various plant secondary metabolites - Mycobacterium tuberculosis variant bovis BCG Korea 1168P.
KEGG pathway mbk00999
Class: Metabolism > Biosynthesis of other secondary metabolites

[Related pathways]
  Glycolysis / Gluconeogenesis; Citrate cycle (TCA cycle); Cysteine and methionine metabolism; Phenylalanine, tyrosine and tryptophan biosynthesis; Terpenoid backbone biosynthesis
